Methionine Metabolism in Streptomyces coelicolor A3(2)
Subsystem of sco_target_model_sco (kaist-sbml/gem), a genome-scale metabolic model of Streptomyces coelicolor A3(2). It holds 18 reactions and 19 genes.

- Hydrogen sulfide + O-Acetyl-L-homoserine <-> Acetate + H+ + L-Homocysteine in the cytoplasm. O-acetylhomoserine (thiol)-lyase, encoded by SCO1294 or SCO4958 or SCO3920.
- L-Cysteine + O-Acetyl-L-homoserine <-> L-Cystathionine + Acetate + H+ in the cytoplasm. cystathionine gamma-synthase, encoded by SCO1294 or SCO4958 or SCO3920.
- H2O + L-Cystathionine -> Ammonium + L-Homocysteine + Pyruvate in the cytoplasm. cystathionine b-lyase (EC 4.4.1.8), encoded by SCO0731 or SCO0435.
- S-Adenosyl-L-homocysteine + H2O <-> Adenosine + L-Homocysteine in the cytoplasm. adenosylhomocysteinase, encoded by SCO3023.
- L-Homocysteine + S-Adenosyl-L-methionine -> S-Adenosyl-L-homocysteine + L-Methionine + H+ in the cytoplasm. homocysteine S-methyltransferase (EC 2.1.1, 2.1.1.10), encoded by SCO6137.
- H2O + L-Methionine + ATP -> Diphosphate + Phosphate + S-Adenosyl-L-methionine in the cytoplasm. methionine adenosyltransferase (EC 2.5.1.6), encoded by SCO1476.
- 5-Methyltetrahydrofolate + L-Homocysteine -> 5,6,7,8-Tetrahydrofolate + L-Methionine + H+ in the cytoplasm. methionine synthase (EC 2.1.1.13), encoded by SCO1657.
- 5-Methyltetrahydropteroyltri-L-glutamate + L-Homocysteine -> Tetrahydropteroyltri-L-glutamate + L-Methionine in the cytoplasm. 5-methyltetrahydropteroyltriglutamate-homocysteine S-methyltransferase (EC 2.1.1.14), encoded by SCO0985.
- L-Homoserine + Succinyl-CoA -> Coenzyme A + O-Succinyl-L-homoserine in the cytoplasm. homoserine O-succinyltransferase (EC 2.3.1.46), no gene assigned.
- L-Cysteine + O-Succinyl-L-homoserine -> Succinate + H+ + L-Cystathionine in the cytoplasm. O-succinylhomoserine lyase (L-cysteine) (EC 2.5.1.48), encoded by SCO1294 or SCO4958 or SCO3920.
- Hydrogen sulfide + O-Succinyl-L-homoserine -> H+ + L-Homocysteine + Succinate in the cytoplasm. O-succinylhomoserine lyase (H2S) (EC 2.5.1.-, 2.5.1.48), encoded by SCO1294 or SCO4958 or SCO3920.
- H2O + O-Succinyl-L-homoserine -> Ammonium + 2-Oxobutanoate + Succinate + H+ in the cytoplasm. O-succinylhomoserine lyase (elimination), encoded by SCO1294 or SCO4958 or SCO3920.
- Reduced thioredoxin + L-Methionine Sulfoxide -> Oxidized thioredoxin + L-Methionine + H2O in the cytoplasm. L-methionine-S-oxide reductase (EC 1.8.4.13, 1.8.4.14), encoded by (SCO0885 and SCO4956) or SCO3889 or SCO5438 or SCO3889 or SCO5438.
- Reduced thioredoxin + L-methionine-R-sulfoxide -> Oxidized thioredoxin + L-Methionine + H2O in the cytoplasm. L-methionine-R-sulfoxide reductase (EC 1.8.4.14), encoded by (SCO0885 and SCO6061) or SCO3889 or SCO5438 or SCO3889 or SCO5438.
- S-Adenosylmethioninamine + Putrescine -> H+ + 5-Methylthioadenosine + Spermidine in the cytoplasm. spermidine synthase (EC 2.5.1.16), encoded by SCO2455 or SCO3655.
- Phosphate + 5-Methylthioadenosine -> Adenine + 5-Methylthio-5-deoxy-D-ribose 1-phosphate in the cytoplasm. 5'-methylthioadenosine phosphorylase (EC 2.4.2.28), encoded by SCO3188.
- 5-Methylthio-5-deoxy-D-ribose 1-phosphate <-> 5-Methylthio-5-deoxy-D-ribulose 1-phosphate in the cytoplasm. 5-methylthioribose-1-phosphate isomerase (EC 5.3.1.23), encoded by SCO3014.
- S-Adenosylmethioninamine + Spermidine -> Spermine + 5-Methylthioadenosine + H+ in the cytoplasm. spermine synthase (EC 2.5.1.16, 2.5.1.22), encoded by SCO2455 or SCO3655.

Genes: SCO3023, SCO1294, SCO4958, SCO3920, SCO0731, SCO0435, SCO6137, SCO1476, SCO1657, SCO0885, SCO4956, SCO3889, SCO5438, SCO6061, SCO0985, SCO3188, SCO3014, SCO2455, SCO3655